Cardiolipin Biosynthesis CL(14:0/18:1(9Z)/18:2(9Z,12Z)/14:0) (SMP0275320)

Organism: Mus musculus
Category: Metabolite Pathway / Metabolic

Summary
Cardiolipin (CL) is an important component of the inner mitochondrial membrane where it constitutes about 20% of the total lipid composition. It is essential for the optimal function of numerous enzymes that are involved in mitochondrial energy metabolism (Wikipedia). Cardiolipin biosynthesis occurs mainly in the mitochondria, but there also exists an alternative synthesis route for CDP-diacylglycerol that takes place in the endoplasmic reticulum. This second route may supplement this pathway. All membrane-localized enzymes are coloured dark green in the image. First, dihydroxyacetone phosphate (or glycerone phosphate) from glycolysis is used by the cytosolic enzyme glycerol-3-phosphate dehydrogenase [NAD(+)] to synthesize sn-glycerol 3-phosphate. Second, the mitochondrial outer membrane enzyme glycerol-3-phosphate acyltransferase esterifies an acyl-group to the sn-1 position of sn-glycerol 3-phosphate to form 1-acyl-sn-glycerol 3-phosphate (lysophosphatidic acid or LPA). Third, the enzyme 1-acyl-sn-glycerol-3-phosphate acyltransferase converts LPA into phosphatidic acid (PA or 1,2-diacyl-sn-glycerol 3-phosphate) by esterifying an acyl-group to the sn-2 position of the glycerol backbone. PA is then transferred to the inner mitochondrial membrane to continue cardiolipin synthesis. Fourth, magnesium-dependent phosphatidate cytidylyltransferase catalyzes the conversion of PA into CDP-diacylglycerol. Fifth, CDP-diacylglycerol--glycerol-3-phosphate 3-phosphatidyltransferase synthesizes phosphatidylglycerophosphate (PGP). Sixth, phosphatidylglycerophosphatase and protein-tyrosine phosphatase dephosphorylates PGP to form phosphatidylglycerol (PG). Last, cardiolipin synthase catalyzes the synthesis of cardiolipin by transferring a phosphatidyl group from a second CDP-diacylglycerol to PG. It requires a divalent metal cation cofactor.

References
PMID 3027100, PMID 3755721, PMID 3015943, PMID 1721057, PMID 16682971, PMID 16141072